Path2Models BMID000000142078: Cyanoamino acid metabolism
Organism: Dehalococcoides mccartyi BTF08
1 reaction and 1 gene.
The model assigns no subsystems; reactions are grouped by the KEGG pathway of their KEGG reaction, so a group may be only a fragment of its pathway. Arrows are two-way because the pipeline did not curate directions.

reaction | equation | compartment | EC | gene rule | PMID
5,10-Methylenetetrahydrofolate:glycine hydroxymethyltransferase | (6R)-5,10-methylenetetrahydrofolate + H2O + glycine ⇌ L-serine + (6S)-5,6,7,8-tetrahydrofolate | intracellular | 2.1.2.1 | btf_402 | -